Cardiolipin Biosynthesis CL(i-16:0/a-17:0/a-21:0/a-21:0) (PW436221)

Organism: Mus musculus
Category: Metabolic
Propagated by homology from PW375073

Description
Cardiolipin (CL) is an important component of the inner mitochondrial membrane where it constitutes about 20% of the total lipid composition. It is essential for the optimal function of numerous enzymes that are involved in mitochondrial energy metabolism (Wikipedia). Cardiolipin biosynthesis occurs mainly in the mitochondria, but there also exists an alternative synthesis route for CDP-diacylglycerol that takes place in the endoplasmic reticulum. This second route may supplement this pathway. All membrane-localized enzymes are coloured dark green in the image. First, dihydroxyacetone phosphate (or glycerone phosphate) from glycolysis is used by the cytosolic enzyme glycerol-3-phosphate dehydrogenase [NAD(+)] to synthesize sn-glycerol 3-phosphate. Second, the mitochondrial outer membrane enzyme glycerol-3-phosphate acyltransferase esterifies an acyl-group to the sn-1 position of sn-glycerol 3-phosphate to form 1-acyl-sn-glycerol 3-phosphate (lysophosphatidic acid or LPA). Third, the enzyme 1-acyl-sn-glycerol-3-phosphate acyltransferase converts LPA into phosphatidic acid (PA or 1,2-diacyl-sn-glycerol 3-phosphate) by esterifying an acyl-group to the sn-2 position of the glycerol backbone. PA is then transferred to the inner mitochondrial membrane to continue cardiolipin synthesis. Fourth, magnesium-dependent phosphatidate cytidylyltransferase catalyzes the conversion of PA into CDP-diacylglycerol. Fifth, CDP-diacylglycerol--glycerol-3-phosphate 3-phosphatidyltransferase synthesizes phosphatidylglycerophosphate (PGP). Sixth, phosphatidylglycerophosphatase and protein-tyrosine phosphatase dephosphorylates PGP to form phosphatidylglycerol (PG). Last, cardiolipin synthase catalyzes the synthesis of cardiolipin by transferring a phosphatidyl group from a second CDP-diacylglycerol to PG. It requires a divalent metal cation cofactor.

Reactions among these elements
1. Dihydroxyacetone phosphate + NADH => Glycerol 3-phosphate + NAD; enzyme: Glycerol-3-phosphate dehydrogenase [NAD(+)], cytoplasmic (Gpd1)

Proteins
Glycerol-3-phosphate dehydrogenase [NAD(+)], cytoplasmic (Gpd1, P13707); Glycerol-3-phosphate dehydrogenase [NAD(+)], cytoplasmic (Gpd1, Q5DTS5); 1-Acyl-sn-glycerol-3-phosphate acyltransferase epsilon (Agpat5, Q9D1E8); 1-acyl-sn-glycerol-3-phosphate acyltransferase epsilon (Agpat5, Q8CGN6); Phosphatidate cytidylyltransferase 2 (Cds2, Q99L43); Phosphatidate cytidylyltransferase 2 (Cds2, Q6NSU1); CDP-diacylglycerol--glycerol-3-phosphate 3-phosphatidyltransferase, mitochondrial (Pgs1, Q8BHF7); CDP-diacylglycerol--glycerol-3-phosphate 3-phosphatidyltransferase, mitochondrial (Pgs1, Q8R4R7); Phosphatidylglycerophosphatase and protein-tyrosine phosphatase 1 (Ptpmt1, Q66GT5); Phosphatidylglycerophosphatase and protein-tyrosine phosphatase 1 (Ptpmt1, Q9D622); Glycerol-3-phosphate acyltransferase; Cardiolipin synthase

Genes in the diagram
Gpam, Crls1

Metabolites
Anteisoheptadecanoyl-CoA; CDP-DG(a-21:0/a-21:0); CDP-DG(i-16:0/a-17:0); Coenzyme A; Cytidine monophosphate; Cytidine triphosphate; Dihydroxyacetone phosphate; Glycerol 3-phosphate; Hydrogen Ion; Isohexadecanoyl-CoA; NAD; NADH; PG(16:0/16:0); Phosphate; Pyrophosphate; Water